Vitamin B12 and protoheme metabolism in an organism or community that the file does not name
Subsystem of SRR9220662.asm1 (Gibbons-Lab/2021_microbiome_course_data), a genome-scale metabolic model of an organism or community that the file does not name. It holds 3 reactions and 2 genes.
The model file names no subsystems; reactions are grouped by the subsystem or pathway that their identifiers have in BiGG, VMH, KEGG or MetaCyc, so a group may be only a fragment of its pathway.

- Adenosyl cobinamide + GTP <=> Adenosyl cobinamide phosphate + GDP + H+ in the cytosol. GDOCBIK, encoded by k141_197_385.
- S-Adenosyl-L-methionine + 7 H+ + Uroporphyrinogen III => S-Adenosyl-L-homocysteine + Precorrin-1 in the cytosol. SAMU3, encoded by k141_59_183.
- S-Adenosyl-L-methionine + Precorrin-1 => S-Adenosyl-L-homocysteine + Dihydrosirohydrochlorin + 8 H+ in the cytosol. ALMPC, encoded by k141_59_183.